Pathway: Lysosome - Pedobacter sp. D749
KEGG pathway pev04142
Organism: Pedobacter sp. D749 (Prokaryotes > Bacteria > Bacteroidota > Pedobacter)
Projected from a reference pathway through KEGG orthologs, so not all of it need apply to this organism.
Only part of this genome's gene assignments is listed here.
Class: Cellular Processes > Transport and catabolism

## Genes
- KYH19_08710: glycosyl hydrolase [K01201; EC 3.2.1.45]
- KYH19_06295: alpha-N-acetylglucosaminidase [K01205; EC 3.2.1.50]
- KYH19_03630: alpha-L-fucosidase [K01206; EC 3.2.1.51]
- KYH19_17930: alpha-L-fucosidase [K01206; EC 3.2.1.51]
- KYH19_23560: family 20 glycosylhydrolase [K12373; EC 3.2.1.52]
